AGORA2 Escherichia coli UTI89 UPEC: Cholesterol metabolism
Organism: Escherichia coli UTI89 UPEC
3 reactions and 1 gene.

1. Dimethylallyltranstransferase (DMATT), EC 2.5.1.1
   Dimethylallyl diphosphate + Isopentenyl diphosphate => Geranyl diphosphate + Diphosphate  (cytosol)
   Genes: 364106.8.peg.3579

2. Geranyltranstransferase (GRTT), EC 2.5.1.10
   Geranyl diphosphate + Isopentenyl diphosphate => Farnesyl diphosphate + Diphosphate  (cytosol)
   Genes: 364106.8.peg.3579

3. Farnesyltranstransferase (FRTT), EC 2.5.1.29
   Farnesyl diphosphate + Isopentenyl diphosphate => 2-trans,6-trans,10-trans-geranylgeranyl diphosphate(3-) + Diphosphate  (cytosol)
   Genes: 364106.8.peg.3579